One subsystem of Path2Models BMID000000141821, a genome-scale metabolic model of Salmonella schwarzengrund (strain CVM19633): 22 reactions and 31 genes.
The model assigns no subsystems; reactions are grouped by the KEGG pathway of their KEGG reaction, so a group may be only a fragment of its pathway. Arrows are two-way because the pipeline did not curate directions.

1. D-glucose-6-phosphate:NADP+ 1-oxidoreductase, EC 1.1.1.49
   H(+) + 6-O-phosphono-D-glucono-1,5-lactone + NADPH <=> NADP(+) + beta-D-glucose 6-phosphate(2-)  (intracellular)
   Genes: SeSA_A2040 or MetaCyc_GH9O_1280_MONOMER
   KEGG R00835, R02736

2. 6-phospho-D-gluconate:NADP+ 2-oxidoreductase (decarboxylating), EC 1.1.1.-, 1.1.1.44
   CO(2) + D-ribulose 5-phosphate(2-) + NADPH <=> 6-phosphonatooxy-D-gluconate + NADP(+)  (intracellular)
   Genes: SeSA_A2309 or MetaCyc_GH9O_949_MONOMER
   KEGG R01528

3. Isocitrate:NADP+ oxidoreductase (decarboxylating), EC 1.1.1.42
   CO(2) + 2-oxoglutarate + NADPH <=> NADP(+) + isocitrate(3-)  (intracellular)
   Genes: SeSA_A1317
   KEGG R00267

4. glutathione:NADP+ oxidoreductase, EC 1.6.4.2, 1.8.1.7
   H(+) + glutathione disulfide(2-) + NADPH <=> NADP(+) + 2 glutathione  (intracellular)
   Genes: SeSA_A3791 or MetaCyc_GH9O_4455_MONOMER
   KEGG R00115

5. glutathione:hydrogen-peroxide oxidoreductase, EC 1.11.1.9
   hydrogen peroxide + 2 glutathione <=> glutathione disulfide(2-) + 2 H2O  (intracellular)
   Genes: SeSA_A1436 or MetaCyc_GH9O_1993_MONOMER
   KEGG R00274

6. glutathione:lipid-hydroperoxide oxidoreductase, EC 1.11.1.12
   lipid + glutathione disulfide(2-) + 2 H2O <=> alkyl hydroperoxide + 2 glutathione  (intracellular)
   Genes: MetaCyc_GH9O_1993_MONOMER
   KEGG R03167

7. gamma-L-glutamyl-L-cysteine:glycine ligase (ADP-forming), EC 6.3.2.3
   H(+) + glutathione + ADP + phosphate <=> glycine + ATP + L-gamma-glutamyl-L-cysteinate(1-)  (intracellular)
   Genes: SeSA_A3269 or MetaCyc_GH9O_3850_MONOMER
   KEGG R00497

8. L-glutamate:L-cysteine gamma-ligase (ADP-forming), EC 6.3.2.2
   H(+) + L-gamma-glutamyl-L-cysteinate(1-) + ADP + phosphate <=> ATP + L-cysteine zwitterion + L-glutamate  (intracellular)
   Genes: SeSA_A2968 or MetaCyc_GH9O_3495_MONOMER
   KEGG R00894

9. L-cysteinylglycine dipeptidase, EC 3.4.11.1, 3.4.11.2, 3.4.11.23, 3.4.13.-, 3.4.13.18, 3.4.13.3
   H2O + L-cysteinylglycine <=> glycine + L-cysteine zwitterion  (intracellular)
   Genes: SeSA_A1119 or SeSA_A4733 or SeSA_A2776 or SeSA_A0365 or MetaCyc_GH9O_3279_MONOMER
   KEGG R00899

10. R04951, EC 3.4.11.1, 3.4.11.2, 3.4.11.23, 3.4.13.-
   H2O + R-S-Cysteinylglycine <=> S-alkyl-L-cysteine + glycine  (intracellular)
   Genes: SeSA_A1119 or SeSA_A4733 or SeSA_A2776 or SeSA_A0365
   KEGG R04951

11. (5-Glutamyl)-peptide:amino-acid 5-glutamyltransferase, EC 2.3.2.2
   H2O + R-S-Glutathione <=> H(+) + R-S-Cysteinylglycine + L-glutamate  (intracellular)
   Genes: SeSA_A3742
   KEGG R03916

12. glutathione gamma-glutamylaminopeptidase, EC 2.3.2.2, 3.4.11.4, 3.4.19.13
   H2O + glutathione <=> L-cysteinylglycine + L-glutamate  (intracellular)
   Genes: SeSA_A3742
   KEGG R00494

13. glutathione:L-amino-acid 5-glutamyltransferase, EC 2.3.2.2
   H(+) + an L-amino acid + glutathione <=> 5-L-glutamyl amino acid + L-cysteinylglycine  (intracellular)
   Genes: SeSA_A3742 or MetaCyc_GH9O_4401_MONOMER
   KEGG R01262

14. (5-L-Glutamyl)-L-amino-acid 5-glutamyltransferase (cyclizing), EC 2.3.2.4
   H(+) + an L-amino acid + 5-oxo-L-prolinate <=> 5-L-glutamyl amino acid  (intracellular)
   KEGG R03749

15. 5-oxo-L-proline amidohydrolase (ATP-hydrolysing), EC 3.5.2.9
   2 H2O + ATP + 5-oxo-L-prolinate <=> H(+) + ADP + L-glutamate + phosphate  (intracellular)
   KEGG R00251

16. RX:glutathione R-transferase, EC 2.5.1.18
   hexyl group + R-S-Glutathione <=> glutathione + RX  (intracellular)
   Genes: SeSA_A1548 or SeSA_A2578 or SeSA_A4518
   KEGG R03522

17. gamma-L-glutamyl-L-cysteinyl-glycine:spermidine ligase (ADP-forming), EC 6.3.1.8, 6.3.1.9
   H(+) + glutathionylspermidinium(2+) + ADP + phosphate <=> spermidine(3+) + ATP + glutathione  (intracellular)
   Genes: SeSA_A3321 or MetaCyc_GH9O_3911_MONOMER
   KEGG R01917

18. gamma-L-glutamyl-L-cysteinyl-glycine:spermidine amidase, EC 3.5.1.-, 3.5.1.78
   spermidine(3+) + glutathione <=> glutathionylspermidinium(2+) + H2O  (intracellular)
   Genes: SeSA_A3321 or MetaCyc_GH9O_3911_MONOMER
   KEGG R01918

19. S-adenosylmethioninamine:putrescine 3-aminopropyltransferase, EC 2.5.1.16
   H(+) + spermidine(3+) + 5'-S-methyl-5'-thioadenosine <=> putrescine + S-adenosylmethioninaminium  (intracellular)
   Genes: SeSA_A0185 or MetaCyc_GH9O_204_MONOMER
   KEGG R01920

20. S-adenosylmethioninamine:spermidine 3-aminopropyltransferase, EC 2.5.1.16, 2.5.1.22
   H(+) + 5'-S-methyl-5'-thioadenosine + spermine(4+) <=> spermidine(3+) + S-adenosylmethioninaminium  (intracellular)
   Genes: SeSA_A0185
   KEGG R02869

21. S-adenosylmethioninamine:cadaverine 3-aminopropyltransferase, EC 2.5.1.16
   H(+) + 5'-S-methyl-5'-thioadenosine + aminopropylcadaverine <=> S-adenosylmethioninaminium + cadaverine  (intracellular)
   Genes: SeSA_A0185
   KEGG R08359

22. L-ornithine carboxy-lyase (putrescine-forming), EC 4.1.1.17
   H(+) + L-ornithinium(1+) <=> putrescine + CO(2)  (intracellular)
   Genes: SeSA_A0858 or SeSA_A3289 or MetaCyc_GH9O_2833_MONOMER or MetaCyc_GH9O_3872_MONOMER
   KEGG R00670

Subsystem: Glutathione metabolism